One subsystem of 1262830.0 (lanl/friendlyNets), a genome-scale metabolic model of Clostridium sp. CAG:632: 58 reactions and 40 genes.
The model file names no subsystems; reactions are grouped by the subsystem or pathway that their identifiers have in BiGG, VMH, KEGG or MetaCyc, so a group may be only a fragment of its pathway.

1. XTP pyrophosphohydrolase, EC 3.6.1.-, 3.6.1.19, 3.6.1.66
   XTP + H2O → XMP + PPi + 2 H+  (cytosol)
   Genes: CCY57685.1

2. Xanthosine-5'-phosphate:L-glutamine amido-ligase (AMP-forming), EC 6.3.5.2
   H2O + ATP + L-Glutamine + XMP → PPi + AMP + L-Glutamate + 3 H+ + GMP  (cytosol)
   Genes: CCY59471.1 or CCY59471.1

3. Guanosine 5'-monophosphate phosphohydrolase, EC 3.1.3.5
   GMP + H2O → Guanosine + Phosphate  (cytosol)
   Genes: CCY58179.1

4. guanosine:phosphate alpha-D-ribosyltransferase, EC 2.4.2.1, 2.4.2.15
   Phosphate + Guanosine ⇌ Guanine + Ribose 1-phosphate  (cytosol)
   Genes: CCY59692.1

5. GMP:diphosphate 5-phospho-alpha-D-ribosyltransferase, EC 2.4.2.22, 2.4.2.7, 2.4.2.8
   PRPP + Guanine → PPi + H+ + GMP  (cytosol)
   Genes: CCY58310.1

6. ATP:GMP phosphotransferase, EC 2.7.4.8
   ATP + H+ + GMP ⇌ ADP + GDP  (cytosol)
   Genes: CCY57609.1

7. Deoxyguanosine:orthophosphate ribosyltransferase, EC 2.4.2.1, 2.4.2.4
   Phosphate + Deoxyguanosine ⇌ Guanine + deoxyribose-1-phosphate  (cytosol)
   Genes: CCY59692.1

8. Deoxyadenosine:orthophosphate ribosyltransferase, EC 2.4.2.1
   Deoxyadenosine + Phosphate ⇌ Adenine + deoxyribose-1-phosphate  (cytosol)
   Genes: CCY59692.1

9. AMP:diphosphate phospho-D-ribosyltransferase, EC 2.4.2.7, 2.4.2.8
   PRPP + Adenine → PPi + AMP + H+  (cytosol)
   Genes: CCY58981.1

10. Adenosine:phosphate alpha-D-ribosyltransferase, EC 2.4.2.1
   Adenosine + Phosphate ⇌ Adenine + Ribose 1-phosphate  (cytosol)
   Genes: CCY59692.1

11. AMP phosphoribohydrolase, EC 3.2.2.4
   ribose-5-phosphate + Adenine → H2O + AMP  (cytosol)

12. inosine:phosphate alpha-D-ribosyltransferase, EC 2.4.2.1, 2.4.2.15
   Phosphate + Inosine ⇌ Ribose 1-phosphate + HYXN  (cytosol)
   Genes: CCY59692.1

13. IMP:diphosphate phospho-D-ribosyltransferase, EC 2.4.2.8
   PRPP + HYXN → IMP + PPi + H+  (cytosol)
   Genes: CCY58310.1

14. IMP:L-aspartate ligase (GDP-forming), EC 6.3.4.4
   GTP + L-Aspartate + IMP → Phosphate + GDP + 2 H+ + Adenylosuccinate  (cytosol)
   Genes: CCY58502.1 or CCY58140.1

15. N6-(1,2-dicarboxyethyl)AMP AMP-lyase (fumarate-forming), EC 4.3.2.2
   Adenylosuccinate ⇌ Fumarate + AMP  (cytosol)
   Genes: CCY58142.1 or CCY58142.1

16. 1-(5'-Phosphoribosyl)-5-amino-4-(N-succinocarboxamide)-imidazole AMP-lyase, EC 4.3.2.2
   SAICAR ⇌ H+ + Fumarate + AICAR  (cytosol)
   Genes: CCY58142.1

17. 1-(5'-Phosphoribosyl)-5-amino-4-imidazolecarboxamide:pyrophosphate phosphoribosyltransferase, EC 2.4.2.7
   AICAR + PPi + H+ ⇌ 5-Amino-4-imidazolecarboxyamide + PRPP  (cytosol)
   Genes: CCY58981.1

18. 5-phosphoribosylamine:diphosphate phospho-alpha-D-ribosyltransferase (glutamate-amidating), EC 2.4.2.14
   H2O + L-Glutamine + PRPP → 5-Phosphoribosylamine + PPi + L-Glutamate + H+  (cytosol)
   Genes: CCY58143.1 or CCY58965.1

19. 5-Phospho-D-ribosylamine:glycine ligase (ADP-forming), EC 6.3.4.13
   ATP + Glycine + 5-Phosphoribosylamine → ADP + Phosphate + H+ + GAR  (cytosol)
   Genes: CCY58122.1

20. 10-Formyltetrahydrofolate:5'-phosphoribosylglycinamide formyltransferase, EC 2.1.2.2
   10-Formyltetrahydrofolate + GAR ⇌ H+ + Tetrahydrofolate + N-Formyl-GAR  (cytosol)
   Genes: CCY58123.1

21. 10-Formyltetrahydrofolate:5'-phosphoribosyl-5-amino-4-imidazolecarboxamide formyltransferase, EC 2.1.2.3
   10-Formyltetrahydrofolate + AICAR ⇌ Tetrahydrofolate + FAICAR  (cytosol)
   Genes: CCY57676.1

22. IMP 1,2-hydrolase (decyclizing), EC 2.1.2.3, 3.5.4.10
   H2O + IMP ⇌ FAICAR  (cytosol)
   Genes: CCY57675.1

23. 5'-Phosphoribosylformylglycinamide:L-glutamine amido-ligase (ADP-forming), EC 6.3.5.3
   H2O + ATP + L-Glutamine + N-Formyl-GAR → ADP + Phosphate + L-Glutamate + H+ + 5'-Phosphoribosylformylglycinamidine  (cytosol)
   Genes: (CCY59623.1 or CCY58698.1) and (CCY59623.1 or CCY58698.1)

24. 2-(Formamido)-N1-(5-phosphoribosyl)acetamidine cyclo-ligase (ADP-forming), EC 6.3.3.1
   5'-Phosphoribosylformylglycinamidine + ATP → AIR + ADP + Phosphate + H+  (cytosol)
   Genes: CCY58124.1

25. XMP:pyrophosphate phosphoribosyltransferase, EC 2.4.2.22, 2.4.2.8
   XAN + PRPP → PPi + H+ + XMP  (cytosol)
   Genes: CCY58198.1

26. Xanthosine 5'-phosphate phosphohydrolase, EC 3.1.3.5
   H2O + XMP → Xanthosine + Phosphate  (cytosol)
   Genes: CCY58179.1

27. Xanthosine:orthophosphate ribosyltransferase, EC 2.4.2.-, 2.4.2.1
   Phosphate + Xanthosine ⇌ XAN + Ribose 1-phosphate  (cytosol)
   Genes: CCY59692.1

28. IMP:NAD+ oxidoreductase, EC 1.1.1.205
   H2O + NAD + IMP ⇌ NADH + H+ + XMP  (cytosol)
   Genes: CCY57966.1

29. Inosine 5'-monophosphate phosphohydrolase, EC 3.1.3.5, 3.1.3.99
   H2O + IMP → Phosphate + Inosine  (cytosol)
   Genes: CCY58179.1

30. Deoxyinosine:orthophosphate ribosyltransferase, EC 2.4.2.1, 2.4.2.4
   Deoxyinosine + Phosphate ⇌ HYXN + deoxyribose-1-phosphate  (cytosol)
   Genes: CCY59692.1

31. guanosine-3',5'-bis(diphosphate) 3'-diphosphohydrolase, EC 3.1.7.2
   Guanosine 3',5'-bis(diphosphate) + H2O → PPi + GDP  (cytosol)
   Genes: CCY57980.1 or CCY57714.1

32. Inosine 5'-triphosphate pyrophosphohydrolase, EC 3.6.1.-, 3.6.1.19, 3.6.1.8
   ITP + H2O → PPi + 2 H+ + IMP  (cytosol)
   Genes: CCY57685.1

33. 2'-Deoxyguanosine 5'-triphosphate:oxydized-thioredoxin 2'-oxidoreductase, EC 1.17.4.2
   GTP + trdrd → H2O + dGTP + trdox  (cytosol)
   Genes: CCY59571.1

34. dGTP:pyruvate 2-O-phosphotransferase, EC 2.7.1.40
   dGTP + Pyruvate ⇌ dGDP + Phosphoenolpyruvate + H+  (cytosol)
   Genes: CCY59750.1

35. dATP:pyruvate 2-O-phosphotransferase, EC 2.7.1.40
   Pyruvate + dATP ⇌ Phosphoenolpyruvate + H+ + dADP  (cytosol)
   Genes: CCY59750.1

36. ATP:(d)GMP phosphotransferase, EC 2.7.4.12, 2.7.4.8
   ATP + H+ + dGMP ⇌ ADP + dGDP  (cytosol)
   Genes: CCY57609.1

37. dGTP triphosphohydrolase, EC 3.1.5.1
   H2O + dGTP ⇌ Deoxyguanosine + Triphosphate  (cytosol)
   Genes: CCY58126.1

38. 2'-Deoxyguanosine 5'-triphosphate diphosphohydrolase, EC 3.6.1.-, 3.6.1.19
   H2O + dGTP → PPi + 2 H+ + dGMP  (cytosol)
   Genes: CCY58601.1

39. 2'-Deoxyguanosine 5'-monophosphate phosphohydrolase, EC 3.1.3.5
   dGMP + H2O → Deoxyguanosine + Phosphate  (cytosol)
   Genes: CCY58179.1

40. P1,P4-bis(5'-adenosyl)-tetraphosphate adenylohydrolase, EC 3.6.1.17, 3.6.1.61
   AppppA + H2O ⇌ ATP + AMP + H+  (cytosol)
   Genes: CCY58798.1

41. 1-(5-Phosphoribosyl)-5-amino-4-carboxyimidazole:L-aspartate ligase (ADP-forming), EC 6.3.2.6
   5'-Phosphoribosyl-4-carboxy-5-aminoimidazole + ATP + L-Aspartate → SAICAR + ADP + Phosphate + H+  (cytosol)
   Genes: CCY59233.1

42. ADPribose ribophosphohydrolase, EC 3.6.1.-, 3.6.1.13, 3.6.1.21
   ADPribose + H2O → AMP + 2 H+ + ribose-5-phosphate  (cytosol)
   Genes: CCY58870.1

43. ATP:sulfate adenylyltransferase, EC 2.7.7.4
   ATP + Sulfate → PPi + APS  (cytosol)
   Genes: CCY59132.1 or CCY59133.1

44. GTP:pyruvate 2-O-phosphotransferase, EC 2.7.1.40
   Pyruvate + GTP → GDP + Phosphoenolpyruvate + H+  (cytosol)
   Genes: CCY59750.1

45. ATP:GTP 3'-diphosphotransferase, EC 2.7.6.5
   ATP + GTP → Guanosine 5'-triphosphate,3'-diphosphate + AMP + 2 H+  (cytosol)
   Genes: CCY57714.1 or CCY58819.1 or CCY59689.1 or CCY59430.1

46. ATP diphosphate-lyase (cyclizing; 3',5'-cyclic-AMP-forming), EC 4.6.1.1
   ATP → cAMP + PPi + H+  (cytosol)
   Genes: CCY58456.1 or CCY58346.1 or CCY58458.1

47. GTP phosphohydrolase (vesicle-releasing), EC 3.6.1.15, 3.6.1.5, 3.6.5.1
   H2O + GTP → Phosphate + GDP + H+  (cytosol)
   Genes: CCY58990.1

48. GTP diphosphohydrolase (diphosphate-forming), EC 3.6.1.19, 3.6.1.8
   H2O + GTP → PPi + 2 H+ + GMP  (cytosol)
   Genes: CCY58601.1

49. 2'-Deoxyguanosine 5'-diphosphate:oxidized-thioredoxin 2'-oxidoreductase, EC 1.17.4.1
   GDP + trdrd → H2O + dGDP + trdox  (cytosol)
   Genes: CCY58407.1

50. ATP diphosphohydrolase (diphosphate-forming), EC 3.6.1.8
   H2O + ATP → PPi + AMP + 2 H+  (cytosol)
   Genes: CCY58601.1

51. 2'-Deoxyinosine-5'-triphosphate pyrophosphohydrolase, EC 3.6.1.-, 3.6.1.19
   dITP + H2O → dIMP + PPi + 2 H+  (cytosol)
   Genes: CCY57685.1

52. 2'-Deoxyadenosine 5'-triphosphate:oxydized-thioredoxin 2'-oxidoreductase, EC 1.17.4.2
   ATP + trdrd → H2O + dATP + trdox  (cytosol)
   Genes: CCY59571.1

53. rxn04457
   5-Hydroxy-2-oxo-4-ureido-2,5-dihydro-1H-imidazole-5-carboxylate → (R)-Allantoin + CO2  (cytosol)

54. ATP:AMP phosphotransferase, EC 2.7.4.3
   ATP + AMP + H+ → 2 ADP  (cytosol)

55. ATP:GDP phosphotransferase, EC 2.7.4.6
   ATP + GDP → ADP + GTP  (cytosol)

56. 2'-Deoxyadenosine 5'-monophosphate phosphohydrolase, EC 3.1.3.5
   dAMP + H2O → Phosphate + Deoxyadenosine  (cytosol)
   Genes: CCY58179.1

57. ATP:deoxyadenosine 5'-phosphotransferase, EC 2.7.1.76
   ATP + Deoxyadenosine → ADP + H+ + dAMP  (cytosol)

58. ATP:dAMP phosphotransferase, EC 2.7.4.11, 2.7.4.3
   ATP + H+ + dAMP → ADP + dADP  (cytosol)

Subsystem: Purine metabolism